Glycine, serine, alanine, and threonine metabolism in Shigella sonnei Ss046
Subsystem of AGORA 1.03 Shigella sonnei Ss046, a genome-scale metabolic model of Shigella sonnei Ss046. It holds 20 reactions and 27 genes.

reaction | equation | compartment | EC | gene rule | PMID
aspartate kinase, irreversible | L-aspartate(1-) + ATP => 4-Phospho-L-aspartate + ADP | cytosol | - | 300269.11.peg.1 or 300269.11.peg.4737 or 300269.11.peg.4827 | -
aspartate-semialdehyde dehydrogenase | L-Aspartate 4-semialdehyde + Nicotinamide adenine dinucleotide phosphate + hydrogenphosphate <=> 4-Phospho-L-aspartate + proton + Nicotinamide adenine dinucleotide phosphate - reduced | cytosol | 1.2.1.11 | 300269.11.peg.2756 or 300269.11.peg.4222 | -
Choline sulfate sulfohydrolase | Choline sulfate + Water => Choline + proton + sulfate | cytosol | 3.1.6.6 | g.720.peg.3529 | -
choline dehydrogenase | Choline + Nicotinamide adenine dinucleotide => betaine aldehyde + proton + Nicotinamide adenine dinucleotide - reduced | cytosol | 1.1.1, 1.1.1.1 | g.720.peg.4490 or g.720.peg.1503 or g.720.peg.2666 or g.720.peg.1219 or g.720.peg.4449 | -
homoserine dehydrogenase (NADH) | L-homoserine + Nicotinamide adenine dinucleotide <=> L-Aspartate 4-semialdehyde + proton + Nicotinamide adenine dinucleotide - reduced | cytosol | - | 300269.11.peg.1 or 300269.11.peg.4737 | -
homoserine dehydrogenase (NADPH) | L-homoserine + Nicotinamide adenine dinucleotide phosphate <=> L-Aspartate 4-semialdehyde + proton + Nicotinamide adenine dinucleotide phosphate - reduced | cytosol | 1.1.1.3 | 300269.11.peg.1 or 300269.11.peg.4737 | -
homoserine kinase | ATP + L-homoserine => ADP + proton + O-phosphonato-L-homoserine(2-) | cytosol | 2.7.1.39 | 300269.11.peg.2 | -
Threonine Synthase | Water + O-phosphonato-L-homoserine(2-) => hydrogenphosphate + L-threonine | cytosol | 4.2.3.1 | 300269.11.peg.3 | -
Threonine aldolase | L-threonine => acetaldehyde + Glycine | cytosol | - | 300269.11.peg.964 | -
glycine-cleavage complex | Glycine + proton + Lipoylprotein => S-Aminomethyldihydrolipoylprotein + carbon dioxide | cytosol | 1.4.4.2 | g.720.peg.2993 | -
glycine cleavage complex | S-Aminomethyldihydrolipoylprotein + 5,6,7,8-Tetrahydrofolate => Dihydrolipolprotein + 5,10-Methylenetetrahydrofolate + Ammonium | cytosol | 2.1.2.10 | (g.720.peg.2665 and g.720.peg.2670) or g.720.peg.2108 | -
glycine-cleavage complex | Dihydrolipolprotein + Nicotinamide adenine dinucleotide => proton + Lipoylprotein + Nicotinamide adenine dinucleotide - reduced | cytosol | 1.8.1.4 | g.720.peg.677 or (g.720.peg.2670 and g.720.peg.2993) or (unknown gene and g.720.peg.2670 and unknown gene) | -
Glycine Hydroxymethyltransferase, Reversible | L-serine + 5,6,7,8-Tetrahydrofolate <=> Glycine + Water + 5,10-Methylenetetrahydrofolate | cytosol | 2.1.2.1 | 300269.11.peg.3048 | -
glycine C-acetyltransferase | Acetyl-CoA + Glycine <=> L-2-amino-3-oxobutanoic acid + Coenzyme A | cytosol | 2.3.1.29, 2.3.1.37 | - | -
L-threonine dehydrogenase | Nicotinamide adenine dinucleotide + L-threonine => L-2-amino-3-oxobutanoic acid + proton + Nicotinamide adenine dinucleotide - reduced | cytosol | 1.1.1.103 | 300269.11.peg.4349 | -
L-Threonine Deaminase | L-threonine => 2-Oxobutanoate + Ammonium | cytosol | 4.3.1.19 | 300269.11.peg.3766 or 300269.11.peg.4540 | -
3-Phospho-D-glycerateNAD+ 2-oxidoreductase | 3-Phospho-D-glycerate + Nicotinamide adenine dinucleotide <=> 3-phosphonatooxypyruvate(3-) + proton + Nicotinamide adenine dinucleotide - reduced | cytosol | - | 300269.11.peg.3524 | -
Phosphoserine Transaminase | 3-phosphonatooxypyruvate(3-) + L-glutamate(1-) => 2-Oxoglutarate + O-Phospho-L-serine | cytosol | 2.6.1.52 | 300269.11.peg.1027 | -
Phosphoserine Phosphatase (L-Serine) | Water + O-Phospho-L-serine => hydrogenphosphate + L-serine | cytosol | 3.1.3.3 | 300269.11.peg.5214 | -
d_Serine deaminase | D-serine => Ammonium + pyruvate | cytosol | 4.3.1.18 | g.720.peg.2143 | -

Genes: 300269.11.peg.2756, 300269.11.peg.4222, 300269.11.peg.1, 300269.11.peg.4737, 300269.11.peg.4827, g.720.peg.4490, g.720.peg.1503, g.720.peg.2666, g.720.peg.1219, g.720.peg.4449, g.720.peg.3529, g.720.peg.2993, g.720.peg.2665, g.720.peg.2670, g.720.peg.2108, g.720.peg.677, 300269.11.peg.3048, 300269.11.peg.2, 300269.11.peg.3524, 300269.11.peg.1027, 300269.11.peg.5214, g.720.peg.2143, 300269.11.peg.964, 300269.11.peg.4349, 300269.11.peg.3766, 300269.11.peg.4540, 300269.11.peg.3